AGORA2 Salmonella enterica subsp enterica serovar Typhimurium str D23580: Biotin metabolism
Organism: Salmonella enterica subsp enterica serovar Typhimurium str D23580
19 reactions and 13 genes.

1. 8-amino-7-oxononanoate synthase (AOXSr), EC 2.3.1.47
   L-alanine + H+ + Pimeloyl-CoA ⇌ 8-Amino-7-oxononanoate + CO2 + CoA  (cytosol)
   MetaNetX MNXR733

2. adenosylmethionine-8-amino-7-oxononanoate transaminase (AMAOTr), EC 2.6.1.62
   8-Amino-7-oxononanoate + S-Adenosyl-L-methionine ⇌ S-Adenosyl-4-methylthio-2-oxobutanoate + 7,8-Diaminononanoate  (cytosol)
   Genes: 568708.3.864.peg
   MetaNetX MNXR700

3. dethiobiotin synthase (DBTS), EC 6.3.3.3
   ATP + CO2 + 7,8-Diaminononanoate → ADP + Dethiobiotin + 3 H+ + phosphate  (cytosol)
   Genes: 568708.3.1563.peg or 568708.3.868.peg
   MetaNetX MNXR1455

4. Biotin synthase (BTS4), EC 2.8.1.6
   S-Adenosyl-L-methionine + Dethiobiotin + Sulfur → Biotin + 5-Deoxyadenosine + H+ + L-methionine  (cytosol)
   Genes: 568708.3.865.peg
   MetaNetX MNXR81823

5. Biotin-amide amidohydrolase (BAAH)
   Biotin amide + H2O ⇌ Biotin + Ammonium  (cytosol)
   Genes: WP_000800210.1 or STMMW_RS21190

6. Biotin sulfoxide reductase (BSORx), EC 1.-.-.-
   d-biotin d-sulfoxide + H+ + NADH → Biotin + H2O + NAD+  (cytosol)
   Genes: STMMW_RS18815 or WP_000148453.1
   MetaNetX MNXR26767

7. Biotin sulfoxide reductase (BSORy), EC 1.-.-.-
   d-biotin d-sulfoxide + H+ + NADPH → Biotin + H2O + NADP+  (cytosol)
   Genes: WP_000148453.1 or STMMW_RS18815
   MetaNetX MNXR26768

8. biotin-carboxyl-carrier-protein:carbon-dioxide ligase (ADP-forming) (BTNCLi)
   Holocarboxylase (biotin covalent bound to Lys residue of apoC) + ATP + Bicarbonate → ADP + Carboxybiotin-carboxyl-carrier protein + H+ + phosphate  (cytosol)
   Genes: (STMMW_RS21275 and unknown gene and STMMW_RS17490 and STMMW_RS17485) or WP_000815603.1

9. Biotinidase (Biotin) (BTND1), EC 3.5.1.12
   Biocytin + H2O → Biotin + L-lysine  (cytosol)
   Genes: STMMW_RS21190 or WP_000800210.1
   MetaNetX MNXR96331

10. Malonyl-CoA methyltransferase BioC (MALCOAMT), EC 2.1.1.197
   S-Adenosyl-L-methionine + Malonyl-CoA → S-Adenosyl-L-homocysteine + Malonyl-CoA methyl ester  (cytosol)

11. Malonyl-CoA condensation catalyzed by FabH (MALCOACD)
   H+ + Malonyl-[acyl-carrier protein] + Malonyl-CoA methyl ester → 3-ketoglutaryl-ACP methyl ester + CO2 + CoA  (cytosol)

12. 3-ketoacyl-ACP-reductase (FabG) (3OAACPR1)
   3-ketoglutaryl-ACP methyl ester + H+ + NADPH → 3-hydroxyglutaryl-ACP methyl ester + NADP+  (cytosol)

13. 3-hydroxyacyl-ACP-dehydratase (FabZ) (3HACPR1)
   3-hydroxyglutaryl-ACP methyl ester → Enoylglutaryl-ACP methyl ester + H2O  (cytosol)

14. Enoyl-ACP-reductase (FabI) (EACPR1)
   Enoylglutaryl-ACP methyl ester + H+ + NADPH → Glutaryl-ACP methyl ester + NADP+  (cytosol)

15. Glutaryl-ACP condensation catalyzed by FabB or FabF (GACPCD)
   Glutaryl-ACP methyl ester + H+ + Malonyl-[acyl-carrier protein] → 3-ketopimeloyl-ACP methyl ester + acyl carrier protein + CO2  (cytosol)

16. 3-ketoacyl-ACP-reductase (FabG) (3OAACPR2)
   3-ketopimeloyl-ACP methyl ester + H+ + NADPH → 3-hydroxypimeloyl-ACP methyl ester + NADP+  (cytosol)

17. 3-hydroxyacyl-ACP-dehydratase (FabZ) (3HACPR2)
   3-hydroxypimeloyl-ACP methyl ester → Enoylpimeloyl-ACP methyl ester + H2O  (cytosol)

18. Enoyl-ACP-reductase (FabI) (EACPR2)
   Enoylpimeloyl-ACP methyl ester + H+ + NADPH → NADP+ + Pimeloyl-ACP methyl ester  (cytosol)

19. Cleavage of ester from pimeloyl-ACP methyl ester (BioH) (PMACPME), EC 3.1.1.85
   H2O + Pimeloyl-ACP methyl ester → H+ + methanol + Pimeloyl-ACP  (cytosol)
   Genes: 568708.3.3725_4.peg

Genes: 568708.3.864.peg, WP_000800210.1, STMMW_RS21190, STMMW_RS18815, WP_000148453.1, STMMW_RS21275, STMMW_RS17490, STMMW_RS17485, WP_000815603.1, 568708.3.865.peg, 568708.3.1563.peg, 568708.3.868.peg, 568708.3.3725_4.peg